AGORA2 Salmonella enterica subsp enterica serovar Enteritidis str 543463 42 20: Histidine metabolism
Organism: Salmonella enterica subsp enterica serovar Enteritidis str 543463 42 20
17 reactions and 15 genes.

- ATP + 5-Phospho-alpha-D-ribose 1-diphosphate -> Diphosphate + 1-(5-Phosphoribosyl)-ATP in the cytosol. ATP phosphoribosyltransferase (EC 2.4.2.17), encoded by 984233.3.2728_1.peg.
- H2O + 1-(5-Phosphoribosyl)-ATP -> H+ + Diphosphate + 1-(5-Phosphoribosyl)-AMP in the cytosol. phosphoribosyl-ATP pyrophosphatase (EC 3.6.1.31), encoded by 984233.3.2735_5_4.peg.
- H2O + 1-(5-Phosphoribosyl)-AMP -> 1-(5-Phosphoribosyl)-5-[(5-phosphoribosylamino)methylideneamino]imidazole-4-carboxamide in the cytosol. phosphoribosyl-AMP cyclohydrolase (EC 3.5.4.19), encoded by 984233.3.2735_5_4.peg.
- 1-(5-Phosphoribosyl)-5-[(5-phosphoribosylamino)methylideneamino]imidazole-4-carboxamide <-> 5-[(5-phospho-1-deoxyribulos-1-ylamino)methylideneamino]-1-(5-phosphoribosyl)imidazole-4-carboxamide in the cytosol. 1-(5-phosphoribosyl)-5-[(5-phosphoribosylamino)methylideneamino)imidazole-4-carboxamide isomerase (EC 5.3.1.16), encoded by 984233.3.2733_6.peg.
- L-glutamine + 5-[(5-phospho-1-deoxyribulos-1-ylamino)methylideneamino]-1-(5-phosphoribosyl)imidazole-4-carboxamide -> 5-Amino-1-(5-Phospho-D-ribosyl)imidazole-4-carboxamide + D-erythro-1-(Imidazol-4-yl)glycerol 3-phosphate + L-glutamate + H+ in the cytosol. Imidazole-glycerol-3-phosphate synthase (EC 2.4.2.-), encoded by 984233.3.2732_7.peg.
- D-erythro-1-(Imidazol-4-yl)glycerol 3-phosphate -> H2O + 3-(Imidazol-4-yl)-2-oxopropyl phosphate in the cytosol. imidazoleglycerol-phosphate dehydratase (EC 4.2.1.19), encoded by 984233.3.2731_11_8.peg.
- 2-Oxoglutarate + L-Histidinol phosphate <-> L-glutamate + 3-(Imidazol-4-yl)-2-oxopropyl phosphate in the cytosol. Histidinol-phosphate aminotransferase (EC 2.6.1.9), encoded by 984233.3.2730_9.peg.
- H2O + L-Histidinol phosphate -> L-Histidinol + phosphate in the cytosol. histidinol-phosphatase (EC 3.1.3.15), encoded by 984233.3.2731_11_8.peg.
- H2O + L-Histidinol + 2 NAD+ -> 3 H+ + L-histidine + 2 NADH in the cytosol. histidinol dehydrogenase (EC 1.1.1.23), encoded by 984233.3.2729_15.peg.
- L-histidine -> Ammonium + Urocanate in the cytosol. Histidase (EC 4.3.1.3), encoded by SEEE4220_RS40910.
- H2O + Urocanate -> 4-Imidazolone-5-propanoate in the cytosol. Urocanase (EC 4.2.1.49), encoded by SEEE4220_RS40905.
- 4-Imidazolone-5-propanoate + H2O -> N-Formimidoyl-L-glutamate + H+ in the cytosol. Imidazolonepropionase (EC 3.5.2.7), encoded by SEEE4220_RS36540.
- N-Formimidoyl-L-glutamate + H2O + H+ -> Formamide + L-glutamate in the cytosol. formimidoylglutamase (EC 3.5.3.8), encoded by SEEE4220_RS40895.
- L-Histidinol + NAD+ <-> H+ + L-Histidinal + NADH in the cytosol. L-histidinol:NAD+ oxidoreductase, encoded by SEEE4220_RS38000.
- H2O + L-Histidinal + NAD+ -> 2 H+ + L-histidine + NADH in the cytosol. L-histidinal:NAD+ oxidoreductase, encoded by SEEE4220_RS38000.
- H2O + imidazole-4-acetaldehyde + NAD+ -> 2 H+ + imidazol-4-ylacetate + NADH in the cytosol. Imidazole Acetaldeyde Dehydrogenase (EC 1.2.1.3), encoded by SEEE4220_RS27995.
- H2O + Indole-3-acetamide -> indole-3-acetate + Ammonium in the cytosol. iad[c] amidohydrolase (EC 3.5.1.4), encoded by SEEE4220_RS36715 or SEEE4220_RS26585.